Transport, Outer Membrane Porin in an organism or community that the file does not name (part 1 of 3)
Subsystem of P3_H5 (Mvgnu/glyclact), a genome-scale metabolic model of an organism or community that the file does not name. It holds 283 reactions and 14 genes.
The model file names no subsystems; reactions are grouped by the subsystem or pathway that their identifiers have in BiGG, VMH, KEGG or MetaCyc, so a group may be only a fragment of its pathway.

reaction | equation | compartment | EC | gene rule | PMID
12PPDRtex: (R)-Propane-1,2-diol transport via diffusion (extracellular to periplasm) | (R)-Propane-1,2-diol [extracellular space] <=> (R)-Propane-1,2-diol [periplasm] | several | - | GLKHGKOO_00918 or GLKHGKOO_01236 or GLKHGKOO_01771 or GLKHGKOO_01878 or GLKHGKOO_02061 or GLKHGKOO_02268 | -
23CAMPtex: 23cAMP transport via diffusion (extracellular to periplasm) | 2',3'-Cyclic AMP [extracellular space] <=> 2',3'-Cyclic AMP [periplasm] | several | - | GLKHGKOO_00918 or GLKHGKOO_01236 or GLKHGKOO_01771 or GLKHGKOO_01878 or GLKHGKOO_02061 or GLKHGKOO_02268 | -
23CCMPtex: 23cCMP transport via diffusion (extracellular to periplasm) | 2',3'-Cyclic CMP [extracellular space] <=> 2',3'-Cyclic CMP [periplasm] | several | - | GLKHGKOO_00918 or GLKHGKOO_01236 or GLKHGKOO_01771 or GLKHGKOO_01878 or GLKHGKOO_02061 or GLKHGKOO_02268 | -
23CGMPtex: 23cGMP transport via diffusion (extracellular to periplasm) | 2',3'-Cyclic GMP [extracellular space] <=> 2',3'-Cyclic GMP [periplasm] | several | - | GLKHGKOO_00918 or GLKHGKOO_01236 or GLKHGKOO_01771 or GLKHGKOO_01878 or GLKHGKOO_02061 or GLKHGKOO_02268 | -
23CUMPtex: 23cUMP transport via diffusion (extracellular to periplasm) | 2',3'-Cyclic UMP [extracellular space] <=> 2',3'-Cyclic UMP [periplasm] | several | - | GLKHGKOO_00918 or GLKHGKOO_01236 or GLKHGKOO_01771 or GLKHGKOO_01878 or GLKHGKOO_02061 or GLKHGKOO_02268 | -
23DAPPAtex: 2,3-diaminopropionate transport via diffusion | 2,3-diaminopropionate [extracellular space] <=> 2,3-diaminopropionate [periplasm] | several | - | GLKHGKOO_00918 or GLKHGKOO_01236 or GLKHGKOO_01771 or GLKHGKOO_01878 or GLKHGKOO_02061 or GLKHGKOO_02268 | -
26DAHtex: Meso-2,6-Diaminoheptanedioate transport via diffusion (extracellular to periplasm) | Meso-2,6-Diaminoheptanedioate [extracellular space] <=> Meso-2,6-Diaminoheptanedioate [periplasm] | several | - | GLKHGKOO_00918 or GLKHGKOO_01236 or GLKHGKOO_01771 or GLKHGKOO_01878 or GLKHGKOO_02061 or GLKHGKOO_02268 | -
2PGtex: D Glycerate 2 phosphate transport via diffusion extracellular to periplasm | D-Glycerate 2-phosphate [extracellular space] <=> D-Glycerate 2-phosphate [periplasm] | several | - | GLKHGKOO_00918 or GLKHGKOO_01236 or GLKHGKOO_01771 or GLKHGKOO_01878 or GLKHGKOO_02061 | -
34dhpactex: Dihydroxyphenylacetaldehyde transport via diffusion (extracellular to periplasm) | 3,4-Dihydroxyphenylacetaldehyde [extracellular space] <=> 3,4-Dihydroxyphenylacetaldehyde [periplasm] | several | - | GLKHGKOO_00918 or GLKHGKOO_01236 or GLKHGKOO_01771 or GLKHGKOO_01878 or GLKHGKOO_02061 or GLKHGKOO_02268 | -
3AMPtex: 3AMP transport via diffusion (extracellular to periplasm) | 3 AMP [extracellular space] <=> 3 AMP [periplasm] | several | - | GLKHGKOO_00918 or GLKHGKOO_01236 or GLKHGKOO_01771 or GLKHGKOO_01878 or GLKHGKOO_02061 or GLKHGKOO_02268 | -
3CMPtex: 3CMP transport via diffusion (extracellular to periplasm) | 3 CMP [extracellular space] <=> 3 CMP [periplasm] | several | - | GLKHGKOO_00918 or GLKHGKOO_01236 or GLKHGKOO_01771 or GLKHGKOO_01878 or GLKHGKOO_02061 or GLKHGKOO_02268 | -
3GMPtex: 3GMP transport via diffusion (extracellular to periplasm) | Guanosine 3 phosphate [extracellular space] <=> Guanosine 3 phosphate [periplasm] | several | - | GLKHGKOO_00918 or GLKHGKOO_01236 or GLKHGKOO_01771 or GLKHGKOO_01878 or GLKHGKOO_02061 or GLKHGKOO_02268 | -
3PEPTtex: LalaDgluMdap (tripeptide) transport via diffusion (extracellular to periplasm) | L-alanine-D-glutamate-meso-2,6-diaminoheptanedioate [extracellular space] <=> L-alanine-D-glutamate-meso-2,6-diaminoheptanedioate [periplasm] | several | - | GLKHGKOO_00918 or GLKHGKOO_01236 or GLKHGKOO_01771 or GLKHGKOO_01878 or GLKHGKOO_02061 or GLKHGKOO_02268 | -
3PGtex: 3 Phospho D glycerate transport via diffusion extracellular to periplasm | 3-Phospho-D-glycerate [extracellular space] <=> 3-Phospho-D-glycerate [periplasm] | several | - | GLKHGKOO_00918 or GLKHGKOO_01236 or GLKHGKOO_01771 or GLKHGKOO_01878 or GLKHGKOO_02061 | -
3UMPtex: 3UMP transport via diffusion (extracellular to periplasm) | 3 UMP [extracellular space] <=> 3 UMP [periplasm] | several | - | GLKHGKOO_00918 or GLKHGKOO_01236 or GLKHGKOO_01771 or GLKHGKOO_01878 or GLKHGKOO_02061 or GLKHGKOO_02268 | -
3hoxpactex: 3 hydroxyphenylacetic acid transport via diffusion extracellular to periplasm | 3 Hydroxyphenylacetic acid C8H8O3 [extracellular space] <=> 3 Hydroxyphenylacetic acid C8H8O3 [periplasm] | several | - | GLKHGKOO_01236 or GLKHGKOO_01771 or GLKHGKOO_01878 or GLKHGKOO_02061 | -
4HBAtex: 4-hydroxy-benzyl alcohol transport via diffusion (extracellular to periplasm) | 4-Hydroxy-benzyl alcohol [extracellular space] <=> 4-Hydroxy-benzyl alcohol [periplasm] | several | - | GLKHGKOO_02814 or GLKHGKOO_03745 | -
4HOXPACDtex: 4-hydroxyphenylacetaldehyde transport via diffusion (extracellular to periplasm) | 4-Hydroxyphenylacetaldehyde [extracellular space] <=> 4-Hydroxyphenylacetaldehyde [periplasm] | several | - | GLKHGKOO_00918 or GLKHGKOO_01236 or GLKHGKOO_01771 or GLKHGKOO_01878 or GLKHGKOO_02061 or GLKHGKOO_02268 | -
4PEPTtex: LalaDgluMdapDala (pentapeptide) transport via diffusion (extracellular to periplasm) | L-alanine-D-glutamate-meso-2,6-diaminoheptanedioate-D-alanine [extracellular space] <=> L-alanine-D-glutamate-meso-2,6-diaminoheptanedioate-D-alanine [periplasm] | several | - | GLKHGKOO_00918 or GLKHGKOO_01236 or GLKHGKOO_01771 or GLKHGKOO_01878 or GLKHGKOO_02061 or GLKHGKOO_02268 | -
4hoxpactex: 4 hydroxyphenylacetate transport via diffusion extracellular to periplasm | 4 Hydroxyphenylacetic acid C8H8O3 [extracellular space] <=> 4 Hydroxyphenylacetic acid C8H8O3 [periplasm] | several | - | GLKHGKOO_00918 or GLKHGKOO_01236 or GLKHGKOO_01771 or GLKHGKOO_02061 | -
5DGLCNtex: 5-Dehydro-D-gluconate transport via diffusion (extracellular to periplasm) | 5-Dehydro-D-gluconate [extracellular space] <=> 5-Dehydro-D-gluconate [periplasm] | several | - | GLKHGKOO_00918 or GLKHGKOO_01236 or GLKHGKOO_01771 or GLKHGKOO_01878 or GLKHGKOO_02061 or GLKHGKOO_02268 | -
5MTRtex: 5-Methylthio-D-ribose transport via proton diffusion (extracellular to periplasm) | 5-Methylthio-D-ribose [extracellular space] <=> 5-Methylthio-D-ribose [periplasm] | several | - | GLKHGKOO_01236 or GLKHGKOO_01771 or GLKHGKOO_01878 or GLKHGKOO_02061 | -
ABUTtex: 4-aminobutyrate transport via diffusion (extracellular to periplasm) | 4-Aminobutanoate [extracellular space] <=> 4-Aminobutanoate [periplasm] | several | - | GLKHGKOO_00918 or GLKHGKOO_01236 or GLKHGKOO_01771 or GLKHGKOO_01878 or GLKHGKOO_02061 or GLKHGKOO_02268 | -
ACACtex: Acetoacetate transport via diffusion (extracellular to periplasm) | Acetoacetate [extracellular space] <=> Acetoacetate [periplasm] | several | - | GLKHGKOO_00918 or GLKHGKOO_01236 or GLKHGKOO_01771 or GLKHGKOO_01878 or GLKHGKOO_02061 or GLKHGKOO_02268 | -
ACALDtex: Acetaldehyde transport via diffusion (extracellular to periplasm) | Acetaldehyde [extracellular space] <=> Acetaldehyde [periplasm] | several | - | GLKHGKOO_00918 or GLKHGKOO_01236 or GLKHGKOO_01771 or GLKHGKOO_01878 or GLKHGKOO_02061 or GLKHGKOO_02268 | -
ACGAL1Ptex: N-acetyl-D-galactosamine 1-phosphate transport via diffusion (extracellular to periplasm) | N-Acetyl-D-galactosamine 1-phosphate [extracellular space] <=> N-Acetyl-D-galactosamine 1-phosphate [periplasm] | several | - | GLKHGKOO_00918 or GLKHGKOO_01236 or GLKHGKOO_01771 or GLKHGKOO_01878 or GLKHGKOO_02061 or GLKHGKOO_02268 | -
ACGALtex: N-acetyl-D-galactosamine transport via diffusion (extracellular to periplasm) | N-Acetyl-D-galactosamine [extracellular space] <=> N-Acetyl-D-galactosamine [periplasm] | several | - | GLKHGKOO_00918 or GLKHGKOO_01236 or GLKHGKOO_01771 or GLKHGKOO_01878 or GLKHGKOO_02061 or GLKHGKOO_02268 | -
ACGAM1Ptex: N-acetyl-D-glucosamine 1-phosphate transport via diffusion (extracellular to periplasm) | N-Acetyl-D-glucosamine 1-phosphate [extracellular space] <=> N-Acetyl-D-glucosamine 1-phosphate [periplasm] | several | - | GLKHGKOO_00918 or GLKHGKOO_01236 or GLKHGKOO_01771 or GLKHGKOO_01878 or GLKHGKOO_02061 or GLKHGKOO_02268 | -
ACGAtex: N-Acetyl-D-glucosamine transport via diffusion (extracellular to periplasm) | N-Acetyl-D-glucosamine [extracellular space] <=> N-Acetyl-D-glucosamine [periplasm] | several | - | GLKHGKOO_00918 or GLKHGKOO_01236 or GLKHGKOO_01771 or GLKHGKOO_01878 or GLKHGKOO_02061 or GLKHGKOO_02268 | -
ACMANAtex: N-acetyl-D-mannosamine transport via diffusion (extracellular to periplasm) | N-Acetyl-D-mannosamine [extracellular space] <=> N-Acetyl-D-mannosamine [periplasm] | several | - | GLKHGKOO_00918 or GLKHGKOO_01236 or GLKHGKOO_01771 or GLKHGKOO_01878 or GLKHGKOO_02061 or GLKHGKOO_02268 | -
ACMUMtex: N-acetylmuramate transport via diffusion (extracellular to periplasm) | N-Acetylmuramate [extracellular space] => N-Acetylmuramate [periplasm] | several | - | GLKHGKOO_00918 or GLKHGKOO_01236 or GLKHGKOO_01771 or GLKHGKOO_01878 or GLKHGKOO_02061 or GLKHGKOO_02268 | -
ACONCtex: Cisaconitat transport via diffusion extracellular to periplasm | Cis-Aconitate [extracellular space] <=> Cis-Aconitate [periplasm] | several | - | GLKHGKOO_00918 or GLKHGKOO_01236 or GLKHGKOO_01771 or GLKHGKOO_01878 or GLKHGKOO_02061 | -
ACSERtex: O-Acetyl-L-serine transport via diffusion (extracellular to periplasm) | O-Acetyl-L-serine [extracellular space] <=> O-Acetyl-L-serine [periplasm] | several | - | GLKHGKOO_00918 or GLKHGKOO_01236 or GLKHGKOO_01771 or GLKHGKOO_01878 or GLKHGKOO_02061 or GLKHGKOO_02268 | -
ACtex: Acetate transport via diffusion (extracellular to periplasm) | Acetate [extracellular space] <=> Acetate [periplasm] | several | - | GLKHGKOO_00918 or GLKHGKOO_01236 or GLKHGKOO_01771 or GLKHGKOO_01878 or GLKHGKOO_02061 or GLKHGKOO_02268 or GLKHGKOO_02814 or GLKHGKOO_03745 | -
ADEtex: Adenine transport via diffusion (extracellular to periplasm) | Adenine [extracellular space] <=> Adenine [periplasm] | several | - | GLKHGKOO_00918 or GLKHGKOO_01236 or GLKHGKOO_01771 or GLKHGKOO_01878 or GLKHGKOO_02061 or GLKHGKOO_02268 | -
AEPtex: AEP transport via diffusion extracellular to periplasm | 2-Aminoethylphosphonate [extracellular space] <=> 2-Aminoethylphosphonate [periplasm] | several | - | GLKHGKOO_00918 or GLKHGKOO_01236 or GLKHGKOO_01771 or GLKHGKOO_01878 or GLKHGKOO_02061 | -
AGMtex: Agmatine transport via diffusion (extracellular to periplasm) | Agmatine [extracellular space] <=> Agmatine [periplasm] | several | - | GLKHGKOO_00918 or GLKHGKOO_01236 or GLKHGKOO_01771 or GLKHGKOO_01878 or GLKHGKOO_02061 or GLKHGKOO_02268 | -
AKGtex: Alpha-ketoglutarate transport via diffusion (extracellular to periplasm) | 2-Oxoglutarate [extracellular space] <=> 2-Oxoglutarate [periplasm] | several | - | GLKHGKOO_00918 or GLKHGKOO_01236 or GLKHGKOO_01771 or GLKHGKOO_01878 or GLKHGKOO_02061 or GLKHGKOO_02268 | -
ALAALAtex: D-alanyl-D-alanine (DalaDala) transport via diffusion (extracellular to periplasm) | D-Alanyl-D-alanine [extracellular space] <=> D-Alanyl-D-alanine [periplasm] | several | - | GLKHGKOO_00918 or GLKHGKOO_01236 or GLKHGKOO_01771 or GLKHGKOO_01878 or GLKHGKOO_02061 or GLKHGKOO_02268 | -
ALAtex: L-alanine transport via diffusion (extracellular to periplasm) | L-Alanine [extracellular space] <=> L-Alanine [periplasm] | several | - | GLKHGKOO_00918 or GLKHGKOO_01236 or GLKHGKOO_01771 or GLKHGKOO_01878 or GLKHGKOO_02061 or GLKHGKOO_02268 | -
ALLTNtex: Allantoin transport via diffusion (extracellular to periplasm) | Allantoin [extracellular space] <=> Allantoin [periplasm] | several | - | GLKHGKOO_00918 or GLKHGKOO_01236 or GLKHGKOO_01771 or GLKHGKOO_01878 or GLKHGKOO_02061 or GLKHGKOO_02268 | -
ALLtex: Allose transport via diffusion (extracellular to periplasm) | D-Allose [extracellular space] <=> D-Allose [periplasm] | several | - | GLKHGKOO_00918 or GLKHGKOO_01236 or GLKHGKOO_01771 or GLKHGKOO_01878 or GLKHGKOO_02061 or GLKHGKOO_02268 | -
AMPtex: AMP transport via diffusion (extracellular to periplasm) | AMP [extracellular space] <=> AMP [periplasm] | several | - | GLKHGKOO_00918 or GLKHGKOO_01236 or GLKHGKOO_01771 or GLKHGKOO_01878 or GLKHGKOO_02061 or GLKHGKOO_02268 | -
ANHGMtex: GlcNAc-anhMurNAc transport via diffusion (extracellular to periplasm) | N-Acetyl-D-glucosamine(anhydrous)N-Acetylmuramic acid [extracellular space] <=> N-Acetyl-D-glucosamine(anhydrous)N-Acetylmuramic acid [periplasm] | several | - | GLKHGKOO_00918 or GLKHGKOO_01236 or GLKHGKOO_01771 or GLKHGKOO_01878 or GLKHGKOO_02061 or GLKHGKOO_02268 | -
ARBTtex: Arbutin transport via diffusion (extracellular to periplasm) | Arbutin [extracellular space] => Arbutin [periplasm] | several | - | GLKHGKOO_01236 or GLKHGKOO_01771 or GLKHGKOO_01878 or GLKHGKOO_02061 | -
ARBtex: L-arabinose transport via diffusion (extracellular to periplasm) | L-Arabinose [extracellular space] <=> L-Arabinose [periplasm] | several | - | GLKHGKOO_00918 or GLKHGKOO_01236 or GLKHGKOO_01771 or GLKHGKOO_01878 or GLKHGKOO_02061 or GLKHGKOO_02268 | -
ARGtex: L-arginine transport via diffusion (extracellular to periplasm) | L-Arginine [extracellular space] <=> L-Arginine [periplasm] | several | - | GLKHGKOO_00918 or GLKHGKOO_01236 or GLKHGKOO_01771 or GLKHGKOO_01878 or GLKHGKOO_02061 or GLKHGKOO_02268 | -
ASCBtex: L-ascorbate transport via diffusion (extracellular to periplasm) | L-Ascorbate [extracellular space] <=> L-Ascorbate [periplasm] | several | - | GLKHGKOO_00918 or GLKHGKOO_01236 or GLKHGKOO_01771 or GLKHGKOO_01878 or GLKHGKOO_02061 or GLKHGKOO_02268 | -
ASNtex: L-asparagine transport via diffusion (extracellular to periplasm) | L-Asparagine [extracellular space] <=> L-Asparagine [periplasm] | several | - | GLKHGKOO_00918 or GLKHGKOO_01236 or GLKHGKOO_01771 or GLKHGKOO_01878 or GLKHGKOO_02061 or GLKHGKOO_02268 | -
ASO3tex: Arsenite transport via diffusion (extracellular to periplasm) | Arsenite [extracellular space] <=> Arsenite [periplasm] | several | - | GLKHGKOO_00918 or GLKHGKOO_01236 or GLKHGKOO_01771 or GLKHGKOO_01878 or GLKHGKOO_02061 or GLKHGKOO_02268 | -
ASPtex: L-aspartate transport via diffusion (extracellular to periplasm) | L-Aspartate [extracellular space] <=> L-Aspartate [periplasm] | several | - | GLKHGKOO_00918 or GLKHGKOO_01236 or GLKHGKOO_01771 or GLKHGKOO_01878 or GLKHGKOO_02061 or GLKHGKOO_02268 | -
BALAtex: Beta-alanine transport via diffusion (extracellular to periplasm) | Beta-Alanine [extracellular space] <=> Beta-Alanine [periplasm] | several | - | GLKHGKOO_00918 or GLKHGKOO_01236 or GLKHGKOO_01771 or GLKHGKOO_01878 or GLKHGKOO_02061 or GLKHGKOO_02268 | -
BTNtex: Biotin transport via diffusion (extracellular to periplasm) | Biotin [extracellular space] <=> Biotin [periplasm] | several | - | GLKHGKOO_01236 or GLKHGKOO_01771 or GLKHGKOO_01878 or GLKHGKOO_02061 | -
BUTSO3tex: Butanesulfonate transport via diffusion (extracellular to periplasm) | Butanesulfonate [extracellular space] <=> Butanesulfonate [periplasm] | several | - | GLKHGKOO_00918 or GLKHGKOO_01236 or GLKHGKOO_01771 or GLKHGKOO_01878 or GLKHGKOO_02061 or GLKHGKOO_02268 or GLKHGKOO_02814 or GLKHGKOO_03745 | -
BUTtex: Butyrate transport via diffusion (extracellular to periplasm) | Butyrate (n-C4:0) [extracellular space] <=> Butyrate (n-C4:0) [periplasm] | several | - | GLKHGKOO_00918 or GLKHGKOO_01236 or GLKHGKOO_01771 or GLKHGKOO_01878 or GLKHGKOO_02061 or GLKHGKOO_02268 or GLKHGKOO_02814 or GLKHGKOO_03745 | -
CA2tex: Calcium (Ca+2) transport via diffusion (extracellular to periplasm) | Calcium [extracellular space] <=> Calcium [periplasm] | several | 3.6.3.8 | GLKHGKOO_00918 or GLKHGKOO_01236 or GLKHGKOO_01771 or GLKHGKOO_01878 or GLKHGKOO_02061 or GLKHGKOO_02268 or GLKHGKOO_02814 or GLKHGKOO_03745 | -
CD2tex: Cadmium (Cd+2) transport via diffusion (extracellular to periplasm) | Cadmium [extracellular space] <=> Cadmium [periplasm] | several | - | GLKHGKOO_00918 or GLKHGKOO_01236 or GLKHGKOO_01771 or GLKHGKOO_01878 or GLKHGKOO_02061 or GLKHGKOO_02268 or GLKHGKOO_02814 or GLKHGKOO_03745 | -
CGLYtex: L-Cysteinylglycine transport via diffusion (extracellular to periplasm) | Cys Gly [extracellular space] <=> Cys Gly [periplasm] | several | - | GLKHGKOO_00918 or GLKHGKOO_01236 or GLKHGKOO_01771 or GLKHGKOO_01878 or GLKHGKOO_02061 or GLKHGKOO_02268 | -
CHLtex: Choline transport via diffusion (extracellular to periplasm) | Choline [extracellular space] <=> Choline [periplasm] | several | - | GLKHGKOO_00918 or GLKHGKOO_01236 or GLKHGKOO_01771 or GLKHGKOO_01878 or GLKHGKOO_02061 or GLKHGKOO_02268 | -
CHTBStex: Chitobiose transport via diffusion (extracellular to periplasm) | N,N'-diacetylchitobiose [extracellular space] <=> N,N'-diacetylchitobiose [periplasm] | several | - | GLKHGKOO_01236 or GLKHGKOO_01771 or GLKHGKOO_01878 or GLKHGKOO_02061 or GLKHGKOO_03933 | -
CITtex: Citrate transport via diffusion (extracellular to periplasm) | Citrate [extracellular space] <=> Citrate [periplasm] | several | - | GLKHGKOO_00918 or GLKHGKOO_01236 or GLKHGKOO_01771 or GLKHGKOO_01878 or GLKHGKOO_02061 or GLKHGKOO_02268 | -
CLBtex: Cellobiose transport transport via diffusion extracellular to periplasm | Cellobiose [extracellular space] <=> Cellobiose [periplasm] | several | - | GLKHGKOO_01236 or GLKHGKOO_01771 or GLKHGKOO_01878 or GLKHGKOO_02061 | -
CLtex: Chloride (Cl-1) transport via diffusion (extracellular to periplasm) | Chloride [extracellular space] <=> Chloride [periplasm] | several | - | GLKHGKOO_00918 or GLKHGKOO_01236 or GLKHGKOO_01771 or GLKHGKOO_01878 or GLKHGKOO_02061 or GLKHGKOO_02268 or GLKHGKOO_02814 or GLKHGKOO_03745 | -
CMPtex: CMP transport via diffusion (extracellular to periplasm) | CMP [extracellular space] <=> CMP [periplasm] | several | - | GLKHGKOO_00918 or GLKHGKOO_01236 or GLKHGKOO_01771 or GLKHGKOO_01878 or GLKHGKOO_02061 or GLKHGKOO_02268 | -
CMtex: Chloramphenicol transport via diffusion (extracellular to periplasm) | Chloramphenicol [extracellular space] <=> Chloramphenicol [periplasm] | several | - | GLKHGKOO_01236 or GLKHGKOO_01771 or GLKHGKOO_01878 or GLKHGKOO_02061 | -
CO2tex: CO2 transport via diffusion (extracellular to periplasm) | CO2 [extracellular space] <=> CO2 [periplasm] | several | - | GLKHGKOO_00918 or GLKHGKOO_01236 or GLKHGKOO_01771 or GLKHGKOO_01878 or GLKHGKOO_02061 or GLKHGKOO_02268 or GLKHGKOO_02814 or GLKHGKOO_03745 (can also be spontaneous) | -
COBALT2tex: Cobalt (Co+2) transport via diffusion (extracellular to periplasm) | Co2+ [extracellular space] <=> Co2+ [periplasm] | several | - | GLKHGKOO_00918 or GLKHGKOO_01236 or GLKHGKOO_01771 or GLKHGKOO_01878 or GLKHGKOO_02061 or GLKHGKOO_02268 or GLKHGKOO_02814 or GLKHGKOO_03745 | -
CRNtex: L-carnitine transport via diffusion (extracellular to periplasm) | L-Carnitine [extracellular space] <=> L-Carnitine [periplasm] | several | - | GLKHGKOO_00918 or GLKHGKOO_01236 or GLKHGKOO_01771 or GLKHGKOO_01878 or GLKHGKOO_02061 or GLKHGKOO_02268 | -
CSNtex: Cytosine transport via diffusion (extracellular to periplasm) | Cytosine [extracellular space] <=> Cytosine [periplasm] | several | - | GLKHGKOO_00918 or GLKHGKOO_01236 or GLKHGKOO_01771 or GLKHGKOO_01878 or GLKHGKOO_02061 or GLKHGKOO_02268 | -
CU2tex: Copper (Cu+2) transport via diffusion (extracellular to periplasm) | Copper [extracellular space] <=> Copper [periplasm] | several | - | GLKHGKOO_00918 or GLKHGKOO_01236 or GLKHGKOO_01771 or GLKHGKOO_01878 or GLKHGKOO_02061 or GLKHGKOO_02268 or GLKHGKOO_02814 or GLKHGKOO_03745 | -
CUtex: Copper (Cu+1) transport via diffusion (extracellular to periplasm) | Cu+ [extracellular space] <=> Cu+ [periplasm] | several | - | GLKHGKOO_00918 or GLKHGKOO_01236 or GLKHGKOO_01771 or GLKHGKOO_01878 or GLKHGKOO_02061 or GLKHGKOO_02268 or GLKHGKOO_02814 or GLKHGKOO_03745 | -
CYANtex: Cyanide transport via diffusion (extracellular to periplasm) | Hydrogen cyanide [extracellular space] <=> Hydrogen cyanide [periplasm] | several | - | GLKHGKOO_00918 or GLKHGKOO_01236 or GLKHGKOO_01771 or GLKHGKOO_01878 or GLKHGKOO_02061 or GLKHGKOO_02268 | -
CYSDtex: D-cysteine transport via diffusion (extracellular to periplasm) | D-Cysteine [extracellular space] <=> D-Cysteine [periplasm] | several | - | GLKHGKOO_00918 or GLKHGKOO_01236 or GLKHGKOO_01771 or GLKHGKOO_01878 or GLKHGKOO_02061 or GLKHGKOO_02268 | -
CYStex: L-cysteine transport via diffusion (extracellular to periplasm) | L-Cysteine [extracellular space] <=> L-Cysteine [periplasm] | several | - | GLKHGKOO_00918 or GLKHGKOO_01236 or GLKHGKOO_01771 or GLKHGKOO_01878 or GLKHGKOO_02061 or GLKHGKOO_02268 | -
CYTDtex: Cytidine transport via diffusion (extracellular to periplasm) | Cytidine [extracellular space] <=> Cytidine [periplasm] | several | - | GLKHGKOO_00918 or GLKHGKOO_01236 or GLKHGKOO_01771 or GLKHGKOO_01878 or GLKHGKOO_02061 or GLKHGKOO_02268 | -
DALAtex: D-Alanine transport via diffusion (extracellular to periplasm) | D-Alanine [extracellular space] <=> D-Alanine [periplasm] | several | - | GLKHGKOO_00918 or GLKHGKOO_01236 or GLKHGKOO_01771 or GLKHGKOO_01878 or GLKHGKOO_02061 or GLKHGKOO_02268 | -
DAMPtex: DAMP transport via diffusion (extracellular to periplasm) | DAMP [extracellular space] <=> DAMP [periplasm] | several | - | GLKHGKOO_00918 or GLKHGKOO_01236 or GLKHGKOO_01771 or GLKHGKOO_01878 or GLKHGKOO_02061 or GLKHGKOO_02268 | -
DAPtex: 1,5-Diaminopentane transport via diffusion (extracellular to periplasm) | 1,5-Diaminopentane [extracellular space] <=> 1,5-Diaminopentane [periplasm] | several | - | GLKHGKOO_00918 or GLKHGKOO_01236 or GLKHGKOO_01771 or GLKHGKOO_01878 or GLKHGKOO_02061 or GLKHGKOO_02268 | -
DARBtex: D-arabinose transport via diffusion (extracellular to periplasm) | D Arabinose [extracellular space] <=> D Arabinose [periplasm] | several | - | GLKHGKOO_01236 or GLKHGKOO_01771 or GLKHGKOO_01878 or GLKHGKOO_02061 | -
DCAtex: Decanoate transport via diffusion (extracellular to periplasm) | Decanoate (n-C10:0) [extracellular space] <=> Decanoate (n-C10:0) [periplasm] | several | - | GLKHGKOO_00918 or GLKHGKOO_01236 or GLKHGKOO_01771 or GLKHGKOO_01878 or GLKHGKOO_02061 or GLKHGKOO_02268 | -
DCMPtex: DCMP transport via diffusion (extracellular to periplasm) | DCMP [extracellular space] <=> DCMP [periplasm] | several | - | GLKHGKOO_00918 or GLKHGKOO_01236 or GLKHGKOO_01771 or GLKHGKOO_01878 or GLKHGKOO_02061 or GLKHGKOO_02268 | -
DDGLCNtex: 2-dehydro-3-deoxy-D-gluconate transport via diffusion (extracellular to periplasm) | 2-Dehydro-3-deoxy-D-gluconate [extracellular space] <=> 2-Dehydro-3-deoxy-D-gluconate [periplasm] | several | - | GLKHGKOO_00918 or GLKHGKOO_01236 or GLKHGKOO_01771 or GLKHGKOO_01878 or GLKHGKOO_02061 or GLKHGKOO_02268 | -
DGMPtex: DGMP transport via diffusion (extracellular to periplasm) | DGMP [extracellular space] <=> DGMP [periplasm] | several | - | GLKHGKOO_00918 or GLKHGKOO_01236 or GLKHGKOO_01771 or GLKHGKOO_01878 or GLKHGKOO_02061 or GLKHGKOO_02268 | -
DGSNtex: Deoxyguanosine transport via diffusion (extracellular to periplasm) | Deoxyguanosine [extracellular space] <=> Deoxyguanosine [periplasm] | several | - | GLKHGKOO_00918 or GLKHGKOO_01236 or GLKHGKOO_01771 or GLKHGKOO_01878 or GLKHGKOO_02061 or GLKHGKOO_02268 | -
DHAtex: Dihydroxyacetone transport via diffusion (extracellular to periplasm) | Dihydroxyacetone [extracellular space] <=> Dihydroxyacetone [periplasm] | several | - | GLKHGKOO_00918 or GLKHGKOO_01236 or GLKHGKOO_01771 or GLKHGKOO_01878 or GLKHGKOO_02061 or GLKHGKOO_02268 | -
DIMPtex: DIMP transport via diffusion (extracellular to periplasm) | DIMP C10H12N4O7P [extracellular space] <=> DIMP C10H12N4O7P [periplasm] | several | - | GLKHGKOO_00918 or GLKHGKOO_01236 or GLKHGKOO_01771 or GLKHGKOO_01878 or GLKHGKOO_02061 or GLKHGKOO_02268 | -
DINStex: Deoxyinosine transport via diffusion (extracellular to periplasm) | Deoxyinosine [extracellular space] <=> Deoxyinosine [periplasm] | several | - | GLKHGKOO_00918 or GLKHGKOO_01236 or GLKHGKOO_01771 or GLKHGKOO_01878 or GLKHGKOO_02061 or GLKHGKOO_02268 | -
DMSOtex: Dimethyl sulfoxide transport via diffusion (extracellular to periplasm) | Dimethyl sulfoxide [extracellular space] <=> Dimethyl sulfoxide [periplasm] | several | - | GLKHGKOO_00918 or GLKHGKOO_01236 or GLKHGKOO_01771 or GLKHGKOO_01878 or GLKHGKOO_02061 or GLKHGKOO_02268 | -
DMStex: Dimethyl sulfide transport via diffusion (extracellular to periplasm) | Dimethyl sulfide [extracellular space] <=> Dimethyl sulfide [periplasm] | several | - | GLKHGKOO_00918 or GLKHGKOO_01236 or GLKHGKOO_01771 or GLKHGKOO_01878 or GLKHGKOO_02061 or GLKHGKOO_02268 | -
DOPAtex: Dopamine transport via diffusion (extracellular to periplasm) | Dopamine [extracellular space] <=> Dopamine [periplasm] | several | - | GLKHGKOO_00918 or GLKHGKOO_01236 or GLKHGKOO_01771 or GLKHGKOO_01878 or GLKHGKOO_02061 or GLKHGKOO_02268 | -
DOXRBCNtex: Doxorubicin transport via diffusion (extracellular to periplasm) | Doxorubicin [extracellular space] <=> Doxorubicin [periplasm] | several | - | GLKHGKOO_01236 or GLKHGKOO_01771 or GLKHGKOO_01878 or GLKHGKOO_02061 | -
DRIBtex: Deoxyribose transport via diffusion extracellular to periplasm | Deoxyribose [extracellular space] <=> Deoxyribose [periplasm] | several | - | GLKHGKOO_00918 or GLKHGKOO_01236 or GLKHGKOO_01771 or GLKHGKOO_01878 or GLKHGKOO_02061 | -
DSERtex: D-serine transport via diffusion (extracellular to periplasm) | D-Serine [extracellular space] <=> D-Serine [periplasm] | several | - | GLKHGKOO_00918 or GLKHGKOO_01236 or GLKHGKOO_01771 or GLKHGKOO_01878 or GLKHGKOO_02061 or GLKHGKOO_02268 | -
DTMPtex: DTMP transport via diffusion (extracellular to periplasm) | DTMP [extracellular space] <=> DTMP [periplasm] | several | - | GLKHGKOO_00918 or GLKHGKOO_01236 or GLKHGKOO_01771 or GLKHGKOO_01878 or GLKHGKOO_02061 or GLKHGKOO_02268 | -